One subsystem of iUL909 (iAMB-RWTH-Aachen/Opol-GSMM), a genome-scale metabolic model of an organism or community that the file does not name: 5 reactions.
The model file names no subsystems; reactions are grouped by the subsystem or pathway that their identifiers have in BiGG, VMH, KEGG or MetaCyc, so a group may be only a fragment of its pathway.

reaction | equation | compartment | EC | gene rule | PMID
3  4 hydroxyphenyl  lactate formation | 3-(4-Hydroxyphenyl)pyruvate + H+ + NADH -> 3-(4-Hydroxyphenyl)lactate + NAD+ | mitochondrion | 1.1.1.222, 1.1.1.237 | - | -
4 hydroxycinnamate formation | 3-(4-Hydroxyphenyl)lactate -> trans-4-Hydroxycinnamate + H2O | mitochondrion | 4.2.1.- | - | -
P coumaroyl CoA formation | trans-4-Hydroxycinnamate + ATP + CoA -> AMP + p-coumaroyl-CoA + Diphosphate | mitochondrion | 6.2.1.12 | - | -
4 hydroxybenzoyl CoA formation | CoA + p-coumaroyl-CoA + H2O + NAD+ -> 4-hydroxybenzoyl-CoA + Acetyl-CoA + H+ + NADH | mitochondrion | - | - | -
4 hydroxybenzoate formation | 4-hydroxybenzoyl-CoA + H2O -> 4-Hydroxybenzoate + CoA + H+ | mitochondrion | 3.1.2.23 | - | -

Subsystem: Ubiquinone Biosynthesis